Fatty acid activation in an organism or community that the file does not name
Subsystem of SRR9220542.asm1 (Gibbons-Lab/2021_microbiome_course_data), a genome-scale metabolic model of an organism or community that the file does not name. It holds 7 reactions and 6 genes.
The model file names no subsystems; reactions are grouped by the subsystem or pathway that their identifiers have in BiGG, VMH, KEGG or MetaCyc, so a group may be only a fragment of its pathway.

reaction | equation | compartment | EC | gene rule | PMID
FACOAL160: Fatty acid  CoA ligase  hexadecanoate | ATP + CoA + Hexadecanoate (n-C16:0) → AMP + Palmitoyl-CoA (n-C16:0CoA) + Diphosphate | cytosol | 6.2.1.3 | k141_115_3 or k141_14_31 or k141_194_22 or k141_54_112 or k141_54_6 | -
FACOAL161: Fatty acid  CoA ligase  hexadecenoate | ATP + CoA + Hexadecenoate (n-C16:1) → AMP + Hexadecenoyl-CoA (n-C16:1CoA) + Diphosphate | cytosol | - | k141_115_3 or k141_14_31 or k141_194_22 or k141_54_112 or k141_54_6 | -
FACOAL180: Fatty acid  CoA ligase  octadecanoate | ATP + CoA + Octadecanoate (n-C18:0) → AMP + Diphosphate + Stearoyl-CoA (n-C18:0CoA) | cytosol | 6.2.1.3 | k141_115_3 or k141_14_31 or k141_194_22 or k141_54_112 | -
FACOAL181: Fatty acid  CoA ligase  octadecenoate | ATP + CoA + Octadecenoate (n-C18:1) → AMP + Octadecenoyl-CoA (n-C18:1CoA) + Diphosphate | cytosol | - | k141_115_3 or k141_14_31 or k141_194_22 or k141_222_9 or k141_54_112 or k141_54_6 | -
FACOAL1812: Fatty-acid--CoA ligase | ATP + CoA + Vaccenic acid → AMP + Diphosphate + Vaccenyl coenzyme A | cytosol | - | k141_54_112 | -
FACOAL1821: Linoleic acid:CoA ligase (AMP-forming) | ATP + CoA + Linoleic acid (all cis C18:2) n-6 → AMP + Linoleic coenzyme A + Diphosphate | cytosol | 6.2.1.3 | k141_115_3 or k141_14_31 or k141_194_22 or k141_54_112 | -
FACOAL80: Fatty-acid--CoA ligase (octanoate) | ATP + CoA + Octanoate (n-C8:0) → AMP + Octanoyl-CoA (n-C8:0CoA) + Diphosphate | cytosol | 6.2.1.3 | k141_115_3 or k141_14_31 or k141_194_22 or k141_54_112 | -